One subsystem of SRR9206360.asm1 (Gibbons-Lab/2021_microbiome_course_data), a genome-scale metabolic model of an organism or community that the file does not name: 22 reactions and 23 genes.
The model file names no subsystems; reactions are grouped by the subsystem or pathway that their identifiers have in BiGG, VMH, KEGG or MetaCyc, so a group may be only a fragment of its pathway.

reaction | equation | compartment | EC | gene rule | PMID
L 3 aminoisobutyrate transaminase | L-Alanine + (S)-Methylmalonate semialdehyde ⇌ L-3-Amino-isobutanoate + Pyruvate | cytosol | - | k141_40_97 | -
2-aceto-2-hydroxybutanoate synthase | 2-Oxobutanoate + H+ + Pyruvate → (S)-2-Aceto-2-hydroxybutanoate + CO2 | cytosol | 2.2.1.6 | k141_101_61 or k141_24_143 or k141_69_67 or (k141_101_61 and k141_75_168) or (k141_24_143 and k141_75_168) | -
Ketol-acid reductoisomerase (2-Acetolactate) | (S)-2-Aceto-2-hydroxybutanoate + H+ + NADPH ⇌ (R)-2,3-Dihydroxy-3-methylpentanoate + NADP+ | cytosol | 1.1.1.86 | k141_24_140 | -
Dihydroxy-acid dehydratase (2,3-dihydroxy-3-methylpentanoate) | (R)-2,3-Dihydroxy-3-methylpentanoate → (S)-3-Methyl-2-oxopentanoate + H2O | cytosol | 4.2.1.9 | k141_24_144 | -
Isoleucine transaminase | 2-Oxoglutarate + L-Isoleucine ⇌ (S)-3-Methyl-2-oxopentanoate + L-Glutamate | cytosol | 2.6.1.42 | k141_29_252 | -
Leucine transaminase | 2-Oxoglutarate + L-Leucine ⇌ 4-Methyl-2-oxopentanoate + L-Glutamate | cytosol | 2.6.1.42, 2.6.1.6, 2.6.1.67 | k141_29_252 | -
Leucine transaminase (irreversible) | 4-Methyl-2-oxopentanoate + L-Glutamate → 2-Oxoglutarate + L-Leucine | cytosol | 2.6.1.42, 2.6.1.6, 2.6.1.67 | k141_29_211 | -
Valine transaminase | 2-Oxoglutarate + L-Valine ⇌ 3-Methyl-2-oxobutanoate + L-Glutamate | cytosol | 2.6.1.42, 2.6.1.6 | k141_100_41 or k141_29_252 | -
2-isopropylmalate synthase | 3-Methyl-2-oxobutanoate + Acetyl-CoA + H2O → 3-Carboxy-3-hydroxy-4-methylpentanoate + CoA + H+ | cytosol | 2.3.3.13 | k141_42_2 or k141_42_5 | -
2-isopropylmalate hydratase | 2-Isopropylmaleate + H2O ⇌ 3-Carboxy-3-hydroxy-4-methylpentanoate | cytosol | 4.2.1.33 | k141_42_3 or k141_42_4 or (k141_42_3 and k141_42_4) | -
Valine-pyruvate aminotransferase | 3-Methyl-2-oxobutanoate + L-Alanine ⇌ Pyruvate + L-Valine | cytosol | 2.6.1.66 | k141_50_365 or k141_83_23 | -
Acetolactate synthase | H+ + 2 Pyruvate → (S)-2-Acetolactate + CO2 | cytosol | 2.2.1.6 | k141_101_61 or k141_24_143 or k141_69_67 or (k141_101_61 and k141_75_168) or (k141_24_143 and k141_75_168) | -
Ketol-acid reductoisomerase (2,3-dihydroxy-3-methylbutanoate) | (R)-2,3-Dihydroxy-3-methylbutanoate + NADP+ ⇌ (S)-2-Acetolactate + H+ + NADPH | cytosol | 1.1.1.383, 1.1.1.86 | k141_24_140 | -
Dihydroxy-acid dehydratase (2,3-dihydroxy-3-methylbutanoate) | (R)-2,3-Dihydroxy-3-methylbutanoate → 3-Methyl-2-oxobutanoate + H2O | cytosol | 4.2.1.9 | k141_24_144 | -
IBHH | 2 methylbutyraldehyde + NADH ⇌ H+ + Isobutanol + NAD+ | cytosol | - | k141_50_419 | -
3-isopropylmalate dehydrogenase | 3-Carboxy-2-hydroxy-4-methylpentanoate + NAD+ → 3-Carboxy-4-methyl-2-oxopentanoate + H+ + NADH | cytosol | 1.1.1.85 | k141_24_136 or k141_42_6 | -
2-Oxo-4-methyl-3-carboxypentanoate decarboxylation | 3-Carboxy-4-methyl-2-oxopentanoate + H+ → 4-Methyl-2-oxopentanoate + CO2 | cytosol | 1.1.1.85 | k141_24_136 or k141_42_6 (can also be spontaneous) | -
3-isopropylmalate dehydratase | 3-Carboxy-2-hydroxy-4-methylpentanoate ⇌ 2-Isopropylmaleate + H2O | cytosol | 4.2.1.33 | k141_42_3 or k141_42_4 or (k141_42_3 and k141_42_4) | -
Isovaleryl CoA synthetase | 3-Methylbutanoic acid + ATP + CoA → AMP + Isovaleryl-CoA + Diphosphate | cytosol | - | k141_14_333 | -
MB2CFO | FAD + 2-methylbutanoyl-CoA → Trans-2-Methylbut-2-enoyl-CoA + FADH2 + 4 H+ | cytosol | - | k141_101_50 | -
L-threonine deaminase | L-Threonine → 2-Oxobutanoate + Ammonium | cytosol | 4.3.1.19 | k141_24_143 or k141_69_86 or k141_75_88 | -
Isoleucine biosynthesi step i | 2-Oxobutanoate + Hydroxy ethyl Thiamin diphosphate → (S)-2-Aceto-2-hydroxybutanoate + Thiamine diphosphate | cytosol | - | k141_24_143 | -

Subsystem: Valine, leucine, and isoleucine metabolism